KBase model GCF_000014265.1: Carotenoid biosynthesis
Organism: Trichodesmium erythraeum IMS101
3 reactions and 1 gene.
The model file names no subsystems; reactions are grouped by the subsystem or pathway that their identifiers have in BiGG, VMH, KEGG or MetaCyc, so a group may be only a fragment of its pathway.

- 2 Geranylgeranyl diphosphate => PPi + H+ + Prephytoene diphosphate in the cytosol. Geranylgeranyl-diphosphate:geranylgeranyl-diphosphate geranylgeranyltransferase (EC 2.5.1.32, 2.5.1.99), encoded by TERY_RS19270.
- Prephytoene diphosphate => PPi + H+ + 15-cis-Phytoene in the cytosol. prephytoene diphosphate:geranylgeranyl-diphosphate geranylgeranyltransferase (EC 2.5.1.32), encoded by TERY_RS19270.
- Prephytoene diphosphate => PPi + H+ + Phytoene in the cytosol. prephytoene diphosphate:geranylgeranyl-diphosphate geranylgeranyltransferase (EC 2.5.1.32), encoded by TERY_RS19270.